Secondary bile acid biosynthesis - Campylobacter jejuni subsp. jejuni M1
KEGG pathway cjm00121
Organism: Campylobacter jejuni subsp. jejuni M1 (Prokaryotes > Bacteria > Campylobacterota > Campylobacter)
Derived from the reference map by orthology, which does not show that the pathway is active here.
Class: Metabolism > Lipid metabolism

Genes
- CJM1_0784: 7-alpha-hydroxysteroid dehydrogenase [K00076; EC 1.1.1.159]
